One subsystem of MAGs_co_8030 (ParkinsonLab/ChickenGIT_modeling), a genome-scale metabolic model of an organism or community that the file does not name: 10 reactions and 8 genes.

- 2-Phospho-D-glycerate ⇌ H2O + Phosphoenolpyruvate in the cytosol. 2-phospho-D-glycerate hydro-lyase (phosphoenolpyruvate-forming) (EC 4.2.1.11), encoded by MAGs_co_8030_fna62_6882_8087.
- ATP + CoA + L-Malate → ADP + Phosphate + Malyl-CoA in the cytosol. (S)-Malate:CoA ligase (ADP-forming) (EC 6.2.1.9), encoded by MAGs_co_8030_fna29_9732_8626 and MAGs_co_8030_fna61_7229_6372.
- NAD + Glycerate ⇌ H+ + NADH + Hydroxypyruvate in the cytosol. D-Glycerate:NAD+ 2-oxidoreductase (EC 1.1.1.29), encoded by MAGs_co_8030_fna38_4633_3059.
- Glyoxalate + L-Serine ⇌ Glycine + Hydroxypyruvate in the cytosol. L-Serine:glyoxylate aminotransferase (EC 2.6.1.45), encoded by MAGs_co_8030_fna21_14089_15141.
- H2O + Glycine + 5-10-Methylenetetrahydrofolate ⇌ L-Serine + Tetrahydrofolate in the cytosol. 5,10-Methylenetetrahydrofolate:glycine hydroxymethyltransferase (EC 2.1.2.1), encoded by MAGs_co_8030_fna35_2746_1562.
- L-Serine + H4MPT → H2O + Glycine + 5,10-Methylenetetrahydromethanopterin in the cytosol. 5,10-methylenetetrahydromethanopterin:glycine hydroxymethyltransferase (EC 2.1.2.1), encoded by MAGs_co_8030_fna35_2746_1562.
- NADP + Glycerate ⇌ H+ + NADPH + Hydroxypyruvate in the cytosol. D-Glycerate:NADP+ 2-oxidoreductase (EC 1.1.1.81), encoded by MAGs_co_8030_fna38_4633_3059.
- H2O + DPG → 2 H+ + Phosphate + 3-Phosphoglycerate in the cytosol. 2,3-bisphospho-D-glycerate 2-phosphohydrolase (EC 5.4.2.11, 3.1.3.13), encoded by MAGs_co_8030_fna21_4105_2873.
- 2-Phospho-D-glycerate ⇌ 3-Phosphoglycerate in the cytosol. 2-Phospho-D-glycerate 2,3-phosphomutase (EC 5.4.2.12), encoded by MAGs_co_8030_fna21_4105_2873 or MAGs_co_8030_fna34_4388_3159.
- 3-Phospho-D-erythronate ⇌ H2O + Phosphoenol-4-deoxy-3-tetrulosonate in the cytosol. 3-Phospho-D-erythronate hydro-lyase (EC 4.2.1.11), encoded by MAGs_co_8030_fna62_6882_8087.

Subsystem: formaldehyde assimilation I (serine pathway)